Nucleotide salvage pathway in Bacillus cereus MC67
Subsystem of AGORA2 Bacillus cereus MC67, a genome-scale metabolic model of Bacillus cereus MC67, version 2.01. It holds 4 reactions and 7 genes.

1. Adenine Phosphoribosyltransferase (ADPT), EC 2.4.2.7, 2.4.2.8
   Adenine + 5-Phospho-alpha-D-ribose 1-diphosphate => AMP + Diphosphate  (cytosol)
   Genes: II3_RS16175 or WP_002111996.1

2. Guanine Phosphoribosyltransferase (GUAPRT), EC 2.4.2.22, 2.4.2.7, 2.4.2.8
   Guanine + 5-Phospho-alpha-D-ribose 1-diphosphate => GMP + Diphosphate  (cytosol)
   Genes: II3_RS14100 or II3_RS10700

3. Hypoxanthine Phosphoribosyltransferase (Hypoxanthine) (HXPRT), EC 2.4.2.8
   Hypoxanthine + 5-Phospho-alpha-D-ribose 1-diphosphate => IMP + Diphosphate  (cytosol)
   Genes: II3_RS14100 or II3_RS10700

4. uracil phosphoribosyltransferase (UPPRT), EC 2.4.2.9
   5-Phospho-alpha-D-ribose 1-diphosphate + uracil => Diphosphate + UMP  (cytosol)
   Genes: II3_RS18790 and (WP_002113046.1 or II3_RS18790 or II3_RS11910)

Genes: II3_RS16175, WP_002111996.1, II3_RS14100, II3_RS10700, II3_RS18790, WP_002113046.1, II3_RS11910